Cardiolipin Biosynthesis CL(20:4(5Z,8Z,11Z,14Z)/18:2(9Z,12Z)/20:4(5Z,8Z,11Z,14Z)/20:4(5Z,8Z,11Z,14Z)) (SMP0079877, PW080893)

Organism: Bos taurus
Category: Metabolic

Summary
Cardiolipin (CL) is an important component of the inner mitochondrial membrane where it constitutes about 20% of the total lipid composition. It is essential for the optimal function of numerous enzymes that are involved in mitochondrial energy metabolism. (Wikipedia) Cardiolipin biosynthesis occurs mainly in the mitochondria, but there also exists an alternative synthesis route for CDP-diacylglycerol that takes place in the endoplasmic reticulum. This second route may supplement this pathway. All membrane-localized enzymes are coloured dark green in the image. First, dihydroxyacetone phosphate (or glycerone phosphate) from glycolysis is used by the cytosolic enzyme glycerol-3-phosphate dehydrogenase [NAD(+)] to synthesize sn-glycerol 3-phosphate. Second, the mitochondrial outer membrane enzyme glycerol-3-phosphate acyltransferase esterifies an acyl-group to the sn-1 position of sn-glycerol 3-phosphate to form 1-acyl-sn-glycerol 3-phosphate (lysophosphatidic acid or LPA). Third, the enzyme 1-acyl-sn-glycerol-3-phosphate acyltransferase converts LPA into phosphatidic acid (PA or 1,2-diacyl-sn-glycerol 3-phosphate) by esterifying an acyl-group to the sn-2 position of the glycerol backbone. PA is then transferred to the inner mitochondrial membrane to continue cardiolipin synthesis. Fourth, magnesium-dependent phosphatidate cytidylyltransferase catalyzes the conversion of PA into CDP-diacylglycerol. Fifth, CDP-diacylglycerol--glycerol-3-phosphate 3-phosphatidyltransferase synthesizes phosphatidylglycerophosphate (PGP). Sixth, phosphatidylglycerophosphatase and protein-tyrosine phosphatase dephosphorylates PGP to form phosphatidylglycerol (PG). Last, cardiolipin synthase catalyzes the synthesis of cardiolipin by transferring a phosphatidyl group from a second CDP-diacylglycerol to PG. It requires a divalent metal cation cofactor.

Proteins
Glycerol-3-phosphate dehydrogenase [NAD(+)], cytoplasmic (GPD1, Q5EA88); Phosphatidate cytidylyltransferase 2 (CDS2, A0JNC1); Dihydroxyacetone phosphate acyltransferase (GNPAT, A4IF87); CDP-diacylglycerol--glycerol-3-phosphate 3-phosphatidyltransferase, mitochondrial (PGS1, Q2KJ28); CRLS1 protein (CRLS1, A5PJS7); Protein tyrosine phosphatase, mitochondrial 1 (PTPMT1, Q2NKZ7); 1-acyl-sn-glycerol-3-phosphate acyltransferase delta (AGPAT4, Q5E9R2)

Metabolites
Arachidonyl-CoA; CDP-DG(20:4(5Z,8Z,11Z,14Z)/18:2(9Z,12Z)); CDP-DG(20:4(5Z,8Z,11Z,14Z)/20:4(5Z,8Z,11Z,14Z)); CL(20:4(5Z,8Z,11Z,14Z)/18:2(9Z,12Z)/20:4(5Z,8Z,11Z,14Z)/20:4(5Z,8Z,11Z,14Z)); Coenzyme A; Cytidine monophosphate; Cytidine triphosphate; Dihydroxyacetone phosphate; Glycerol 3-phosphate; Hydrogen Ion; LPA(20:4(5Z,8Z,11Z,14Z)/0:0); Linoleoyl-CoA; NAD; NADH; PA(20:4(5Z,8Z,11Z,14Z)/18:2(9Z,12Z)); PG(20:4(5Z,8Z,11Z,14Z)/18:2(9Z,12Z)); PGP(20:4(5Z,8Z,11Z,14Z)/18:2(9Z,12Z)); Phosphate; Pyrophosphate; Water

Steps
1. NADH + Dihydroxyacetone phosphate + Hydrogen Ion => NAD + Glycerol 3-phosphate; catalysed by Glycerol-3-phosphate dehydrogenase [NAD(+)], cytoplasmic (GPD1)
2. Arachidonyl-CoA + Glycerol 3-phosphate => Coenzyme A + LPA(20:4(5Z,8Z,11Z,14Z)/0:0); catalysed by Dihydroxyacetone phosphate acyltransferase (GNPAT)
3. Linoleoyl-CoA + LPA(20:4(5Z,8Z,11Z,14Z)/0:0) => PA(20:4(5Z,8Z,11Z,14Z)/18:2(9Z,12Z)) + Coenzyme A; catalysed by 1-acyl-sn-glycerol-3-phosphate acyltransferase delta (AGPAT4)
4. Transport: PA(20:4(5Z,8Z,11Z,14Z)/18:2(9Z,12Z)) [Mitochondrial Outer Membrane] => PA(20:4(5Z,8Z,11Z,14Z)/18:2(9Z,12Z)) [Mitochondrial Inner Membrane]
5. PA(20:4(5Z,8Z,11Z,14Z)/18:2(9Z,12Z)) + Cytidine triphosphate => CDP-DG(20:4(5Z,8Z,11Z,14Z)/18:2(9Z,12Z)) + Pyrophosphate; catalysed by Phosphatidate cytidylyltransferase 2 (CDS2); EC 2.7.7.41
6. CDP-DG(20:4(5Z,8Z,11Z,14Z)/18:2(9Z,12Z)) + Glycerol 3-phosphate => Cytidine monophosphate + PGP(20:4(5Z,8Z,11Z,14Z)/18:2(9Z,12Z)); catalysed by CDP-diacylglycerol--glycerol-3-phosphate 3-phosphatidyltransferase, mitochondrial (PGS1); EC 2.7.8.5
7. Water + PGP(20:4(5Z,8Z,11Z,14Z)/18:2(9Z,12Z)) => PG(20:4(5Z,8Z,11Z,14Z)/18:2(9Z,12Z)) + Phosphate; catalysed by Protein tyrosine phosphatase, mitochondrial 1 (PTPMT1)
8. PG(20:4(5Z,8Z,11Z,14Z)/18:2(9Z,12Z)) + CDP-DG(20:4(5Z,8Z,11Z,14Z)/20:4(5Z,8Z,11Z,14Z)) => Cytidine monophosphate + CL(20:4(5Z,8Z,11Z,14Z)/18:2(9Z,12Z)/20:4(5Z,8Z,11Z,14Z)/20:4(5Z,8Z,11Z,14Z)); catalysed by CRLS1 protein (CRLS1)

Linked pathways
Glycolysis via Dihydroxyacetone phosphate